One subsystem of iBif452 (opencobra/cobratoolbox), a genome-scale metabolic model of an organism or community that the file does not name: 14 reactions and 5 genes.

reaction | equation | compartment | EC | gene rule | PMID
ammonia reversible transport (periplasm) | Ammonium_H3N [extracellular space] <=> Ammonium_H3N [cytosol] | several | - | BIFADO_00308 | -
phosphate transport via ABC system (uptake, periplasm) | ATP_C10H16N5O13P3 [cytosol] + H2O_H2O [cytosol] + Phosphate_H3O4P [extracellular space] => ADP_C10H15N5O10P2 [cytosol] + H+ [cytosol] + 2 Phosphate_H3O4P [cytosol] | several | 3.6.3.27 | BIFADO_00516 and BIFADO_00517 and BIFADO_00519 and BIFADO_00520 | -
H2O transport via diffusion (periplasm) | H2O_H2O [cytosol] <=> H2O_H2O [extracellular space] | several | - | - | -
proton transport via diffusion (extracellular to periplasm) | H+ [extracellular space] <=> H+ [cytosol] | several | - | - | -
acetate reversible transport via proton symport (periplasm) | H+ [cytosol] + Acetate_C2H4O2 [cytosol] => H+ [extracellular space] + Acetate_C2H4O2 [extracellular space] | several | - | - | -
CO2 transporter via diffusion (periplasm) | CO2_CO2 [cytosol] => CO2_CO2 [extracellular space] | several | - | - | - Closed in the default model.
L-lactate reversible transport via proton symport (periplasm) | H+ [cytosol] + L-Lactate_C3H5O3 [cytosol] => H+ [extracellular space] + L-Lactate_C3H5O3 [extracellular space] | several | - | - | -
ethanol reversible transport via proton symport (periplasm) | H+ [cytosol] + Ethanol_C2H6O [cytosol] => H+ [extracellular space] + Ethanol_C2H6O [extracellular space] | several | - | - | -
succinate transport out via proton antiport (periplasm) | H+ [cytosol] + Succinate_C4H6O4 [cytosol] => H+ [extracellular space] + Succinate_C4H6O4 [extracellular space] | several | - | - | -
formate transport via diffusion (cytoplasm to periplasm) | H+ [cytosol] + Formate_CH2O2 [cytosol] => H+ [extracellular space] + Formate_CH2O2 [extracellular space] | several | - | - | -
EXGlucoaldehyde_e | Glycolaldehyde_C2H4O2 [cytosol] <=> Glycolaldehyde_C2H4O2 [extracellular space] | several | - | - | -
h2s transport via diffusion (extracellular to periplasm) | Hydrogen sulfide_H2S [extracellular space] <=> Hydrogen sulfide_H2S [cytosol] | several | - | - | -
D-glucose transport via ABC system (periplasm) | D-Glucose_C6H12O6 [extracellular space] + Phosphoenolpyruvate_C3H5O6P [cytosol] => D-Glucose 6-phosphate_C6H13O9P [cytosol] + Pyruvate_C3H4O3 [cytosol] | several | 3.6.3.17 | - | -
Boundary reactions, extracellular space, both ways: H+.

Subsystem: Transporter